# Bacterial secretion system - Chryseobacterium sp. D764
KEGG pathway chrd03070
Organism: Chryseobacterium sp. D764 (Prokaryotes > Bacteria > Bacteroidota > Chryseobacterium)
Derived from the reference map by orthology, which does not show that the pathway is active here.
Only part of this genome's gene assignments is listed here.
Class: Environmental Information Processing > Membrane transport

[Genes]
* secA (KYG33_14115): preprotein translocase subunit SecA [K03070; EC 7.4.2.8]
* secE (KYG33_11930): preprotein translocase subunit SecE [K03073]
* secG (KYG33_19605): preprotein translocase subunit SecG [K03075]
* secY (KYG33_17060): preprotein translocase subunit SecY [K03076]
* ffh (KYG33_04930): signal recognition particle subunit SRP54 [K03106; EC 3.6.5.4]
* ftsY (KYG33_10800): fused signal recognition particle receptor [K03110]
* tatC (KYG33_05350): sec-independent protein translocase protein TatC [K03118]
* yajC (KYG33_12240): preprotein translocase subunit YajC [K03210]
* yidC (KYG33_11425): YidC/Oxa1 family membrane protein insertase [K03217]
* KYG33_20335: TolC family protein [K12340]
